1-acyl-sn-glycerol-3-phosphate acyltransferase alpha (gene AGPAT1, UniProt Q99943, HMDBP01581, locus 6p21.3); also called 1-AGP acyltransferase 1, 1-AGPAT 1, 1-acylglycerol-3-phosphate O-acyltransferase 1, LPAAT-alpha, Lysophosphatidic acid acyltransferase alpha, Protein G15 (part 35 of 96)

Organism: Homo sapiens

Pathways:
De Novo Triacylglycerol Biosynthesis TG(18:1(9Z)/18:1(9Z)/22:1(13Z)) (SMP16079); De Novo Triacylglycerol Biosynthesis TG(18:1(9Z)/18:1(9Z)/22:2(13Z,16Z)) (SMP22296); De Novo Triacylglycerol Biosynthesis TG(18:1(9Z)/18:1(9Z)/22:4(7Z,10Z,13Z,16Z)) (SMP16080); De Novo Triacylglycerol Biosynthesis TG(18:1(9Z)/18:1(9Z)/22:5(4Z,7Z,10Z,13Z,16Z)) (SMP22297); De Novo Triacylglycerol Biosynthesis TG(18:1(9Z)/18:1(9Z)/22:5(7Z,10Z,13Z,16Z,19Z)) (SMP16081); De Novo Triacylglycerol Biosynthesis TG(18:1(9Z)/18:1(9Z)/22:6(4Z,7Z,10Z,13Z,16Z,19Z)) (SMP16078); De Novo Triacylglycerol Biosynthesis TG(18:1(9Z)/18:1(9Z)/24:1(15Z)) (SMP22295); De Novo Triacylglycerol Biosynthesis TG(18:1(9Z)/18:2(9Z,12Z)/18:1(9Z)) (SMP22366); De Novo Triacylglycerol Biosynthesis TG(18:1(9Z)/18:2(9Z,12Z)/18:2(9Z,12Z)) (SMP16006); De Novo Triacylglycerol Biosynthesis TG(18:1(9Z)/18:2(9Z,12Z)/18:3(6Z,9Z,12Z)) (SMP22370); De Novo Triacylglycerol Biosynthesis TG(18:1(9Z)/18:2(9Z,12Z)/18:3(9Z,12Z,15Z)) (SMP22374); De Novo Triacylglycerol Biosynthesis TG(18:1(9Z)/18:2(9Z,12Z)/18:4(6Z,9Z,12Z,15Z)) (SMP22375); De Novo Triacylglycerol Biosynthesis TG(18:1(9Z)/18:2(9Z,12Z)/20:0) (SMP16004); De Novo Triacylglycerol Biosynthesis TG(18:1(9Z)/18:2(9Z,12Z)/20:1(11Z)) (SMP16005); De Novo Triacylglycerol Biosynthesis TG(18:1(9Z)/18:2(9Z,12Z)/20:2(11Z,14Z)) (SMP33146); De Novo Triacylglycerol Biosynthesis TG(18:1(9Z)/18:2(9Z,12Z)/20:3(5Z,8Z,11Z)) (SMP22367); De Novo Triacylglycerol Biosynthesis TG(18:1(9Z)/18:2(9Z,12Z)/20:3(8Z,11Z,14Z)) (SMP33147); De Novo Triacylglycerol Biosynthesis TG(18:1(9Z)/18:2(9Z,12Z)/20:4(5Z,8Z,11Z,14Z)) (SMP16007); De Novo Triacylglycerol Biosynthesis TG(18:1(9Z)/18:2(9Z,12Z)/20:4(8Z,11Z,14Z,17Z)) (SMP22376); De Novo Triacylglycerol Biosynthesis TG(18:1(9Z)/18:2(9Z,12Z)/20:5(5Z,8Z,11Z,14Z,17Z)) (SMP22377); De Novo Triacylglycerol Biosynthesis TG(18:1(9Z)/18:2(9Z,12Z)/22:1(13Z)) (SMP22368); De Novo Triacylglycerol Biosynthesis TG(18:1(9Z)/18:2(9Z,12Z)/22:2(13Z,16Z)) (SMP22371); De Novo Triacylglycerol Biosynthesis TG(18:1(9Z)/18:2(9Z,12Z)/22:4(7Z,10Z,13Z,16Z)) (SMP22372); De Novo Triacylglycerol Biosynthesis TG(18:1(9Z)/18:2(9Z,12Z)/22:5(4Z,7Z,10Z,13Z,16Z)) (SMP22373); De Novo Triacylglycerol Biosynthesis TG(18:1(9Z)/18:2(9Z,12Z)/22:5(7Z,10Z,13Z,16Z,19Z)) (SMP22378); De Novo Triacylglycerol Biosynthesis TG(18:1(9Z)/18:2(9Z,12Z)/22:6(4Z,7Z,10Z,13Z,16Z,19Z)) (SMP22379); De Novo Triacylglycerol Biosynthesis TG(18:1(9Z)/18:2(9Z,12Z)/24:1(15Z)) (SMP22369); De Novo Triacylglycerol Biosynthesis TG(18:1(9Z)/18:3(6Z,9Z,12Z)/18:1(9Z)) (SMP22380); De Novo Triacylglycerol Biosynthesis TG(18:1(9Z)/18:3(6Z,9Z,12Z)/18:2(9Z,12Z)) (SMP22385); De Novo Triacylglycerol Biosynthesis TG(18:1(9Z)/18:3(6Z,9Z,12Z)/18:3(6Z,9Z,12Z)) (SMP22386); De Novo Triacylglycerol Biosynthesis TG(18:1(9Z)/18:3(6Z,9Z,12Z)/18:3(9Z,12Z,15Z)) (SMP22391); De Novo Triacylglycerol Biosynthesis TG(18:1(9Z)/18:3(6Z,9Z,12Z)/18:4(6Z,9Z,12Z,15Z)) (SMP22392); De Novo Triacylglycerol Biosynthesis TG(18:1(9Z)/18:3(6Z,9Z,12Z)/20:1(11Z)) (SMP22381); De Novo Triacylglycerol Biosynthesis TG(18:1(9Z)/18:3(6Z,9Z,12Z)/20:2(11Z,14Z)) (SMP33148); De Novo Triacylglycerol Biosynthesis TG(18:1(9Z)/18:3(6Z,9Z,12Z)/20:3(5Z,8Z,11Z)) (SMP22382); De Novo Triacylglycerol Biosynthesis TG(18:1(9Z)/18:3(6Z,9Z,12Z)/20:3(8Z,11Z,14Z)) (SMP33149); De Novo Triacylglycerol Biosynthesis TG(18:1(9Z)/18:3(6Z,9Z,12Z)/20:4(5Z,8Z,11Z,14Z)) (SMP22387); De Novo Triacylglycerol Biosynthesis TG(18:1(9Z)/18:3(6Z,9Z,12Z)/20:4(8Z,11Z,14Z,17Z)) (SMP22393); De Novo Triacylglycerol Biosynthesis TG(18:1(9Z)/18:3(6Z,9Z,12Z)/20:5(5Z,8Z,11Z,14Z,17Z)) (SMP22394); De Novo Triacylglycerol Biosynthesis TG(18:1(9Z)/18:3(6Z,9Z,12Z)/22:1(13Z)) (SMP22383); De Novo Triacylglycerol Biosynthesis TG(18:1(9Z)/18:3(6Z,9Z,12Z)/22:2(13Z,16Z)) (SMP22388); De Novo Triacylglycerol Biosynthesis TG(18:1(9Z)/18:3(6Z,9Z,12Z)/22:4(7Z,10Z,13Z,16Z)) (SMP22389); De Novo Triacylglycerol Biosynthesis TG(18:1(9Z)/18:3(6Z,9Z,12Z)/22:5(4Z,7Z,10Z,13Z,16Z)) (SMP22390); De Novo Triacylglycerol Biosynthesis TG(18:1(9Z)/18:3(6Z,9Z,12Z)/22:5(7Z,10Z,13Z,16Z,19Z)) (SMP22395); De Novo Triacylglycerol Biosynthesis TG(18:1(9Z)/18:3(6Z,9Z,12Z)/22:6(4Z,7Z,10Z,13Z,16Z,19Z)) (SMP22396); De Novo Triacylglycerol Biosynthesis TG(18:1(9Z)/18:3(6Z,9Z,12Z)/24:1(15Z)) (SMP22384); De Novo Triacylglycerol Biosynthesis TG(18:1(9Z)/18:3(9Z,12Z,15Z)/18:1(9Z)) (SMP22464); De Novo Triacylglycerol Biosynthesis TG(18:1(9Z)/18:3(9Z,12Z,15Z)/18:2(9Z,12Z)) (SMP22469); De Novo Triacylglycerol Biosynthesis TG(18:1(9Z)/18:3(9Z,12Z,15Z)/18:3(6Z,9Z,12Z)) (SMP22470); De Novo Triacylglycerol Biosynthesis TG(18:1(9Z)/18:3(9Z,12Z,15Z)/18:3(9Z,12Z,15Z)) (SMP22475); De Novo Triacylglycerol Biosynthesis TG(18:1(9Z)/18:3(9Z,12Z,15Z)/18:4(6Z,9Z,12Z,15Z)) (SMP22476); De Novo Triacylglycerol Biosynthesis TG(18:1(9Z)/18:3(9Z,12Z,15Z)/20:1(11Z)) (SMP22465); De Novo Triacylglycerol Biosynthesis TG(18:1(9Z)/18:3(9Z,12Z,15Z)/20:2(11Z,14Z)) (SMP33150); De Novo Triacylglycerol Biosynthesis TG(18:1(9Z)/18:3(9Z,12Z,15Z)/20:3(5Z,8Z,11Z)) (SMP22466); De Novo Triacylglycerol Biosynthesis TG(18:1(9Z)/18:3(9Z,12Z,15Z)/20:3(8Z,11Z,14Z)) (SMP33151); De Novo Triacylglycerol Biosynthesis TG(18:1(9Z)/18:3(9Z,12Z,15Z)/20:4(5Z,8Z,11Z,14Z)) (SMP22471); De Novo Triacylglycerol Biosynthesis TG(18:1(9Z)/18:3(9Z,12Z,15Z)/20:4(8Z,11Z,14Z,17Z)) (SMP22477); De Novo Triacylglycerol Biosynthesis TG(18:1(9Z)/18:3(9Z,12Z,15Z)/20:5(5Z,8Z,11Z,14Z,17Z)) (SMP22478); De Novo Triacylglycerol Biosynthesis TG(18:1(9Z)/18:3(9Z,12Z,15Z)/22:1(13Z)) (SMP22467); De Novo Triacylglycerol Biosynthesis TG(18:1(9Z)/18:3(9Z,12Z,15Z)/22:2(13Z,16Z)) (SMP22472); De Novo Triacylglycerol Biosynthesis TG(18:1(9Z)/18:3(9Z,12Z,15Z)/22:4(7Z,10Z,13Z,16Z)) (SMP22473); De Novo Triacylglycerol Biosynthesis TG(18:1(9Z)/18:3(9Z,12Z,15Z)/22:5(4Z,7Z,10Z,13Z,16Z)) (SMP22474); De Novo Triacylglycerol Biosynthesis TG(18:1(9Z)/18:3(9Z,12Z,15Z)/22:5(7Z,10Z,13Z,16Z,19Z)) (SMP22479); De Novo Triacylglycerol Biosynthesis TG(18:1(9Z)/18:3(9Z,12Z,15Z)/22:6(4Z,7Z,10Z,13Z,16Z,19Z)) (SMP22480); De Novo Triacylglycerol Biosynthesis TG(18:1(9Z)/18:3(9Z,12Z,15Z)/24:1(15Z)) (SMP22468); De Novo Triacylglycerol Biosynthesis TG(18:1(9Z)/18:4(6Z,9Z,12Z,15Z)/18:1(9Z)) (SMP22481); De Novo Triacylglycerol Biosynthesis TG(18:1(9Z)/18:4(6Z,9Z,12Z,15Z)/18:2(9Z,12Z)) (SMP22486); De Novo Triacylglycerol Biosynthesis TG(18:1(9Z)/18:4(6Z,9Z,12Z,15Z)/18:3(6Z,9Z,12Z)) (SMP22487); De Novo Triacylglycerol Biosynthesis TG(18:1(9Z)/18:4(6Z,9Z,12Z,15Z)/18:3(9Z,12Z,15Z)) (SMP22492); De Novo Triacylglycerol Biosynthesis TG(18:1(9Z)/18:4(6Z,9Z,12Z,15Z)/18:4(6Z,9Z,12Z,15Z)) (SMP22493); De Novo Triacylglycerol Biosynthesis TG(18:1(9Z)/18:4(6Z,9Z,12Z,15Z)/20:1(11Z)) (SMP22482); De Novo Triacylglycerol Biosynthesis TG(18:1(9Z)/18:4(6Z,9Z,12Z,15Z)/20:2(11Z,14Z)) (SMP33152); De Novo Triacylglycerol Biosynthesis TG(18:1(9Z)/18:4(6Z,9Z,12Z,15Z)/20:3(5Z,8Z,11Z)) (SMP22483); De Novo Triacylglycerol Biosynthesis TG(18:1(9Z)/18:4(6Z,9Z,12Z,15Z)/20:3(8Z,11Z,14Z)) (SMP33153); De Novo Triacylglycerol Biosynthesis TG(18:1(9Z)/18:4(6Z,9Z,12Z,15Z)/20:4(5Z,8Z,11Z,14Z)) (SMP22488); De Novo Triacylglycerol Biosynthesis TG(18:1(9Z)/18:4(6Z,9Z,12Z,15Z)/20:4(8Z,11Z,14Z,17Z)) (SMP22494); De Novo Triacylglycerol Biosynthesis TG(18:1(9Z)/18:4(6Z,9Z,12Z,15Z)/20:5(5Z,8Z,11Z,14Z,17Z)) (SMP22495); De Novo Triacylglycerol Biosynthesis TG(18:1(9Z)/18:4(6Z,9Z,12Z,15Z)/22:1(13Z)) (SMP22484); De Novo Triacylglycerol Biosynthesis TG(18:1(9Z)/18:4(6Z,9Z,12Z,15Z)/22:2(13Z,16Z)) (SMP22489); De Novo Triacylglycerol Biosynthesis TG(18:1(9Z)/18:4(6Z,9Z,12Z,15Z)/22:4(7Z,10Z,13Z,16Z)) (SMP22490); De Novo Triacylglycerol Biosynthesis TG(18:1(9Z)/18:4(6Z,9Z,12Z,15Z)/22:5(4Z,7Z,10Z,13Z,16Z)) (SMP22491); De Novo Triacylglycerol Biosynthesis TG(18:1(9Z)/18:4(6Z,9Z,12Z,15Z)/22:5(7Z,10Z,13Z,16Z,19Z)) (SMP22496); De Novo Triacylglycerol Biosynthesis TG(18:1(9Z)/18:4(6Z,9Z,12Z,15Z)/22:6(4Z,7Z,10Z,13Z,16Z,19Z)) (SMP22497); De Novo Triacylglycerol Biosynthesis TG(18:1(9Z)/18:4(6Z,9Z,12Z,15Z)/24:1(15Z)) (SMP22485); De Novo Triacylglycerol Biosynthesis TG(18:1(9Z)/20:0/18:1(9Z)) (SMP22197); De Novo Triacylglycerol Biosynthesis TG(18:1(9Z)/20:0/18:2(9Z,12Z)) (SMP22201); De Novo Triacylglycerol Biosynthesis TG(18:1(9Z)/20:0/18:3(6Z,9Z,12Z)) (SMP22202); De Novo Triacylglycerol Biosynthesis TG(18:1(9Z)/20:0/18:3(9Z,12Z,15Z)) (SMP22206); De Novo Triacylglycerol Biosynthesis TG(18:1(9Z)/20:0/18:4(6Z,9Z,12Z,15Z)) (SMP22207); De Novo Triacylglycerol Biosynthesis TG(18:1(9Z)/20:0/20:0) (SMP15994); De Novo Triacylglycerol Biosynthesis TG(18:1(9Z)/20:0/20:1(11Z)) (SMP15995); De Novo Triacylglycerol Biosynthesis TG(18:1(9Z)/20:0/20:2(11Z,14Z)) (SMP33154); De Novo Triacylglycerol Biosynthesis TG(18:1(9Z)/20:0/20:3(5Z,8Z,11Z)) (SMP22198); De Novo Triacylglycerol Biosynthesis TG(18:1(9Z)/20:0/20:3(8Z,11Z,14Z)) (SMP33155); De Novo Triacylglycerol Biosynthesis TG(18:1(9Z)/20:0/20:4(5Z,8Z,11Z,14Z)) (SMP15996); De Novo Triacylglycerol Biosynthesis TG(18:1(9Z)/20:0/20:4(8Z,11Z,14Z,17Z)) (SMP22208); De Novo Triacylglycerol Biosynthesis TG(18:1(9Z)/20:0/20:5(5Z,8Z,11Z,14Z,17Z)) (SMP22209); De Novo Triacylglycerol Biosynthesis TG(18:1(9Z)/20:0/22:1(13Z)) (SMP22199); De Novo Triacylglycerol Biosynthesis TG(18:1(9Z)/20:0/22:2(13Z,16Z)) (SMP22203); De Novo Triacylglycerol Biosynthesis TG(18:1(9Z)/20:0/22:4(7Z,10Z,13Z,16Z)) (SMP22204); De Novo Triacylglycerol Biosynthesis TG(18:1(9Z)/20:0/22:5(4Z,7Z,10Z,13Z,16Z)) (SMP22205); De Novo Triacylglycerol Biosynthesis TG(18:1(9Z)/20:0/22:5(7Z,10Z,13Z,16Z,19Z)) (SMP22210); De Novo Triacylglycerol Biosynthesis TG(18:1(9Z)/20:0/22:6(4Z,7Z,10Z,13Z,16Z,19Z)) (SMP22211); De Novo Triacylglycerol Biosynthesis TG(18:1(9Z)/20:0/24:1(15Z)) (SMP22200); De Novo Triacylglycerol Biosynthesis TG(18:1(9Z)/20:1(11Z)/18:1(9Z)) (SMP22300); De Novo Triacylglycerol Biosynthesis TG(18:1(9Z)/20:1(11Z)/18:2(9Z,12Z)) (SMP22304); De Novo Triacylglycerol Biosynthesis TG(18:1(9Z)/20:1(11Z)/18:3(6Z,9Z,12Z)) (SMP22305); De Novo Triacylglycerol Biosynthesis TG(18:1(9Z)/20:1(11Z)/18:3(9Z,12Z,15Z)) (SMP22309); De Novo Triacylglycerol Biosynthesis TG(18:1(9Z)/20:1(11Z)/18:4(6Z,9Z,12Z,15Z)) (SMP22310); De Novo Triacylglycerol Biosynthesis TG(18:1(9Z)/20:1(11Z)/20:1(11Z)) (SMP16002); De Novo Triacylglycerol Biosynthesis TG(18:1(9Z)/20:1(11Z)/20:2(11Z,14Z)) (SMP33156); De Novo Triacylglycerol Biosynthesis TG(18:1(9Z)/20:1(11Z)/20:3(5Z,8Z,11Z)) (SMP22301); De Novo Triacylglycerol Biosynthesis TG(18:1(9Z)/20:1(11Z)/20:3(8Z,11Z,14Z)) (SMP33157); De Novo Triacylglycerol Biosynthesis TG(18:1(9Z)/20:1(11Z)/20:4(5Z,8Z,11Z,14Z)) (SMP16003); De Novo Triacylglycerol Biosynthesis TG(18:1(9Z)/20:1(11Z)/20:4(8Z,11Z,14Z,17Z)) (SMP22311); De Novo Triacylglycerol Biosynthesis TG(18:1(9Z)/20:1(11Z)/20:5(5Z,8Z,11Z,14Z,17Z)) (SMP22312); De Novo Triacylglycerol Biosynthesis TG(18:1(9Z)/20:1(11Z)/22:1(13Z)) (SMP22302); De Novo Triacylglycerol Biosynthesis TG(18:1(9Z)/20:1(11Z)/22:2(13Z,16Z)) (SMP22306); De Novo Triacylglycerol Biosynthesis TG(18:1(9Z)/20:1(11Z)/22:4(7Z,10Z,13Z,16Z)) (SMP22307); De Novo Triacylglycerol Biosynthesis TG(18:1(9Z)/20:1(11Z)/22:5(4Z,7Z,10Z,13Z,16Z)) (SMP22308); De Novo Triacylglycerol Biosynthesis TG(18:1(9Z)/20:1(11Z)/22:5(7Z,10Z,13Z,16Z,19Z)) (SMP22313); De Novo Triacylglycerol Biosynthesis TG(18:1(9Z)/20:1(11Z)/22:6(4Z,7Z,10Z,13Z,16Z,19Z)) (SMP22314); De Novo Triacylglycerol Biosynthesis TG(18:1(9Z)/20:1(11Z)/24:1(15Z)) (SMP22303); De Novo Triacylglycerol Biosynthesis TG(18:1(9Z)/20:2(11Z,14Z)/18:1(9Z)) (SMP33158); De Novo Triacylglycerol Biosynthesis TG(18:1(9Z)/20:2(11Z,14Z)/18:2(9Z,12Z)) (SMP33159); De Novo Triacylglycerol Biosynthesis TG(18:1(9Z)/20:2(11Z,14Z)/18:3(6Z,9Z,12Z)) (SMP33160); De Novo Triacylglycerol Biosynthesis TG(18:1(9Z)/20:2(11Z,14Z)/18:3(9Z,12Z,15Z)) (SMP33161); De Novo Triacylglycerol Biosynthesis TG(18:1(9Z)/20:2(11Z,14Z)/18:4(6Z,9Z,12Z,15Z)) (SMP33162); De Novo Triacylglycerol Biosynthesis TG(18:1(9Z)/20:2(11Z,14Z)/20:1(11Z)) (SMP33163); De Novo Triacylglycerol Biosynthesis TG(18:1(9Z)/20:2(11Z,14Z)/20:2(11Z,14Z)) (SMP33164); De Novo Triacylglycerol Biosynthesis TG(18:1(9Z)/20:2(11Z,14Z)/20:3(5Z,8Z,11Z)) (SMP33165); De Novo Triacylglycerol Biosynthesis TG(18:1(9Z)/20:2(11Z,14Z)/20:3(8Z,11Z,14Z)) (SMP33166); De Novo Triacylglycerol Biosynthesis TG(18:1(9Z)/20:2(11Z,14Z)/20:4(5Z,8Z,11Z,14Z)) (SMP33167); De Novo Triacylglycerol Biosynthesis TG(18:1(9Z)/20:2(11Z,14Z)/20:4(8Z,11Z,14Z,17Z)) (SMP33168); De Novo Triacylglycerol Biosynthesis TG(18:1(9Z)/20:2(11Z,14Z)/20:5(5Z,8Z,11Z,14Z,17Z)) (SMP33169); De Novo Triacylglycerol Biosynthesis TG(18:1(9Z)/20:2(11Z,14Z)/22:1(13Z)) (SMP33170); De Novo Triacylglycerol Biosynthesis TG(18:1(9Z)/20:2(11Z,14Z)/22:2(13Z,16Z)) (SMP33171); De Novo Triacylglycerol Biosynthesis TG(18:1(9Z)/20:2(11Z,14Z)/22:4(7Z,10Z,13Z,16Z)) (SMP33172); De Novo Triacylglycerol Biosynthesis TG(18:1(9Z)/20:2(11Z,14Z)/22:5(4Z,7Z,10Z,13Z,16Z)) (SMP33173); De Novo Triacylglycerol Biosynthesis TG(18:1(9Z)/20:2(11Z,14Z)/22:5(7Z,10Z,13Z,16Z,19Z)) (SMP33174); De Novo Triacylglycerol Biosynthesis TG(18:1(9Z)/20:2(11Z,14Z)/22:6(4Z,7Z,10Z,13Z,16Z,19Z)) (SMP33175); De Novo Triacylglycerol Biosynthesis TG(18:1(9Z)/20:2(11Z,14Z)/24:1(15Z)) (SMP33176); De Novo Triacylglycerol Biosynthesis TG(18:1(9Z)/20:3(5Z,8Z,11Z)/18:1(9Z)) (SMP22315); De Novo Triacylglycerol Biosynthesis TG(18:1(9Z)/20:3(5Z,8Z,11Z)/18:2(9Z,12Z)) (SMP22320); De Novo Triacylglycerol Biosynthesis TG(18:1(9Z)/20:3(5Z,8Z,11Z)/18:3(6Z,9Z,12Z)) (SMP22321); De Novo Triacylglycerol Biosynthesis TG(18:1(9Z)/20:3(5Z,8Z,11Z)/18:3(9Z,12Z,15Z)) (SMP22326); De Novo Triacylglycerol Biosynthesis TG(18:1(9Z)/20:3(5Z,8Z,11Z)/18:4(6Z,9Z,12Z,15Z)) (SMP22327); De Novo Triacylglycerol Biosynthesis TG(18:1(9Z)/20:3(5Z,8Z,11Z)/20:1(11Z)) (SMP22316); De Novo Triacylglycerol Biosynthesis TG(18:1(9Z)/20:3(5Z,8Z,11Z)/20:2(11Z,14Z)) (SMP33177); De Novo Triacylglycerol Biosynthesis TG(18:1(9Z)/20:3(5Z,8Z,11Z)/20:3(5Z,8Z,11Z)) (SMP22317); De Novo Triacylglycerol Biosynthesis TG(18:1(9Z)/20:3(5Z,8Z,11Z)/20:3(8Z,11Z,14Z)) (SMP33178); De Novo Triacylglycerol Biosynthesis TG(18:1(9Z)/20:3(5Z,8Z,11Z)/20:4(5Z,8Z,11Z,14Z)) (SMP22322); De Novo Triacylglycerol Biosynthesis TG(18:1(9Z)/20:3(5Z,8Z,11Z)/20:4(8Z,11Z,14Z,17Z)) (SMP22328); De Novo Triacylglycerol Biosynthesis TG(18:1(9Z)/20:3(5Z,8Z,11Z)/20:5(5Z,8Z,11Z,14Z,17Z)) (SMP22329); De Novo Triacylglycerol Biosynthesis TG(18:1(9Z)/20:3(5Z,8Z,11Z)/22:1(13Z)) (SMP22318); De Novo Triacylglycerol Biosynthesis TG(18:1(9Z)/20:3(5Z,8Z,11Z)/22:2(13Z,16Z)) (SMP22323); De Novo Triacylglycerol Biosynthesis TG(18:1(9Z)/20:3(5Z,8Z,11Z)/22:4(7Z,10Z,13Z,16Z)) (SMP22324); De Novo Triacylglycerol Biosynthesis TG(18:1(9Z)/20:3(5Z,8Z,11Z)/22:5(4Z,7Z,10Z,13Z,16Z)) (SMP22325); De Novo Triacylglycerol Biosynthesis TG(18:1(9Z)/20:3(5Z,8Z,11Z)/22:5(7Z,10Z,13Z,16Z,19Z)) (SMP22330); De Novo Triacylglycerol Biosynthesis TG(18:1(9Z)/20:3(5Z,8Z,11Z)/22:6(4Z,7Z,10Z,13Z,16Z,19Z)) (SMP22331); De Novo Triacylglycerol Biosynthesis TG(18:1(9Z)/20:3(5Z,8Z,11Z)/24:1(15Z)) (SMP22319); De Novo Triacylglycerol Biosynthesis TG(18:1(9Z)/20:3(8Z,11Z,14Z)/18:1(9Z)) (SMP33179); De Novo Triacylglycerol Biosynthesis TG(18:1(9Z)/20:3(8Z,11Z,14Z)/18:2(9Z,12Z)) (SMP33180); De Novo Triacylglycerol Biosynthesis TG(18:1(9Z)/20:3(8Z,11Z,14Z)/18:3(6Z,9Z,12Z)) (SMP33181); De Novo Triacylglycerol Biosynthesis TG(18:1(9Z)/20:3(8Z,11Z,14Z)/18:3(9Z,12Z,15Z)) (SMP33182); De Novo Triacylglycerol Biosynthesis TG(18:1(9Z)/20:3(8Z,11Z,14Z)/18:4(6Z,9Z,12Z,15Z)) (SMP33183); De Novo Triacylglycerol Biosynthesis TG(18:1(9Z)/20:3(8Z,11Z,14Z)/20:1(11Z)) (SMP33184); De Novo Triacylglycerol Biosynthesis TG(18:1(9Z)/20:3(8Z,11Z,14Z)/20:2(11Z,14Z)) (SMP33185); De Novo Triacylglycerol Biosynthesis TG(18:1(9Z)/20:3(8Z,11Z,14Z)/20:3(5Z,8Z,11Z)) (SMP33186); De Novo Triacylglycerol Biosynthesis TG(18:1(9Z)/20:3(8Z,11Z,14Z)/20:3(8Z,11Z,14Z)) (SMP33187); De Novo Triacylglycerol Biosynthesis TG(18:1(9Z)/20:3(8Z,11Z,14Z)/20:4(5Z,8Z,11Z,14Z)) (SMP33188); De Novo Triacylglycerol Biosynthesis TG(18:1(9Z)/20:3(8Z,11Z,14Z)/20:4(8Z,11Z,14Z,17Z)) (SMP33189); De Novo Triacylglycerol Biosynthesis TG(18:1(9Z)/20:3(8Z,11Z,14Z)/20:5(5Z,8Z,11Z,14Z,17Z)) (SMP33190); De Novo Triacylglycerol Biosynthesis TG(18:1(9Z)/20:3(8Z,11Z,14Z)/22:1(13Z)) (SMP33191); De Novo Triacylglycerol Biosynthesis TG(18:1(9Z)/20:3(8Z,11Z,14Z)/22:2(13Z,16Z)) (SMP33192); De Novo Triacylglycerol Biosynthesis TG(18:1(9Z)/20:3(8Z,11Z,14Z)/22:4(7Z,10Z,13Z,16Z)) (SMP33193); De Novo Triacylglycerol Biosynthesis TG(18:1(9Z)/20:3(8Z,11Z,14Z)/22:5(4Z,7Z,10Z,13Z,16Z)) (SMP33194); De Novo Triacylglycerol Biosynthesis TG(18:1(9Z)/20:3(8Z,11Z,14Z)/22:5(7Z,10Z,13Z,16Z,19Z)) (SMP33195); De Novo Triacylglycerol Biosynthesis TG(18:1(9Z)/20:3(8Z,11Z,14Z)/22:6(4Z,7Z,10Z,13Z,16Z,19Z)) (SMP33196); De Novo Triacylglycerol Biosynthesis TG(18:1(9Z)/20:3(8Z,11Z,14Z)/24:1(15Z)) (SMP33197); De Novo Triacylglycerol Biosynthesis TG(18:1(9Z)/20:4(5Z,8Z,11Z,14Z)/18:1(9Z)) (SMP22397); De Novo Triacylglycerol Biosynthesis TG(18:1(9Z)/20:4(5Z,8Z,11Z,14Z)/18:2(9Z,12Z)) (SMP22402); De Novo Triacylglycerol Biosynthesis TG(18:1(9Z)/20:4(5Z,8Z,11Z,14Z)/18:3(6Z,9Z,12Z)) (SMP22403); De Novo Triacylglycerol Biosynthesis TG(18:1(9Z)/20:4(5Z,8Z,11Z,14Z)/18:3(9Z,12Z,15Z)) (SMP22407); De Novo Triacylglycerol Biosynthesis TG(18:1(9Z)/20:4(5Z,8Z,11Z,14Z)/18:4(6Z,9Z,12Z,15Z)) (SMP22408); De Novo Triacylglycerol Biosynthesis TG(18:1(9Z)/20:4(5Z,8Z,11Z,14Z)/20:1(11Z)) (SMP22398); De Novo Triacylglycerol Biosynthesis TG(18:1(9Z)/20:4(5Z,8Z,11Z,14Z)/20:2(11Z,14Z)) (SMP33198); De Novo Triacylglycerol Biosynthesis TG(18:1(9Z)/20:4(5Z,8Z,11Z,14Z)/20:3(5Z,8Z,11Z)) (SMP22399); De Novo Triacylglycerol Biosynthesis TG(18:1(9Z)/20:4(5Z,8Z,11Z,14Z)/20:3(8Z,11Z,14Z)) (SMP33199); De Novo Triacylglycerol Biosynthesis TG(18:1(9Z)/20:4(5Z,8Z,11Z,14Z)/20:4(5Z,8Z,11Z,14Z)) (SMP16008); De Novo Triacylglycerol Biosynthesis TG(18:1(9Z)/20:4(5Z,8Z,11Z,14Z)/20:4(8Z,11Z,14Z,17Z)) (SMP22409); De Novo Triacylglycerol Biosynthesis TG(18:1(9Z)/20:4(5Z,8Z,11Z,14Z)/20:5(5Z,8Z,11Z,14Z,17Z)) (SMP22410); De Novo Triacylglycerol Biosynthesis TG(18:1(9Z)/20:4(5Z,8Z,11Z,14Z)/22:1(13Z)) (SMP22400); De Novo Triacylglycerol Biosynthesis TG(18:1(9Z)/20:4(5Z,8Z,11Z,14Z)/22:2(13Z,16Z)) (SMP22404); De Novo Triacylglycerol Biosynthesis TG(18:1(9Z)/20:4(5Z,8Z,11Z,14Z)/22:4(7Z,10Z,13Z,16Z)) (SMP22405); De Novo Triacylglycerol Biosynthesis TG(18:1(9Z)/20:4(5Z,8Z,11Z,14Z)/22:5(4Z,7Z,10Z,13Z,16Z)) (SMP22406); De Novo Triacylglycerol Biosynthesis TG(18:1(9Z)/20:4(5Z,8Z,11Z,14Z)/22:5(7Z,10Z,13Z,16Z,19Z)) (SMP22411); De Novo Triacylglycerol Biosynthesis TG(18:1(9Z)/20:4(5Z,8Z,11Z,14Z)/22:6(4Z,7Z,10Z,13Z,16Z,19Z)) (SMP22412); De Novo Triacylglycerol Biosynthesis TG(18:1(9Z)/20:4(5Z,8Z,11Z,14Z)/24:1(15Z)) (SMP22401); De Novo Triacylglycerol Biosynthesis TG(18:1(9Z)/20:4(8Z,11Z,14Z,17Z)/18:1(9Z)) (SMP22498); De Novo Triacylglycerol Biosynthesis TG(18:1(9Z)/20:4(8Z,11Z,14Z,17Z)/18:2(9Z,12Z)) (SMP22503); De Novo Triacylglycerol Biosynthesis TG(18:1(9Z)/20:4(8Z,11Z,14Z,17Z)/18:3(6Z,9Z,12Z)) (SMP22504); De Novo Triacylglycerol Biosynthesis TG(18:1(9Z)/20:4(8Z,11Z,14Z,17Z)/18:3(9Z,12Z,15Z)) (SMP22509); De Novo Triacylglycerol Biosynthesis TG(18:1(9Z)/20:4(8Z,11Z,14Z,17Z)/18:4(6Z,9Z,12Z,15Z)) (SMP22510); De Novo Triacylglycerol Biosynthesis TG(18:1(9Z)/20:4(8Z,11Z,14Z,17Z)/20:1(11Z)) (SMP22499); De Novo Triacylglycerol Biosynthesis TG(18:1(9Z)/20:4(8Z,11Z,14Z,17Z)/20:2(11Z,14Z)) (SMP33200); De Novo Triacylglycerol Biosynthesis TG(18:1(9Z)/20:4(8Z,11Z,14Z,17Z)/20:3(5Z,8Z,11Z)) (SMP22500); De Novo Triacylglycerol Biosynthesis TG(18:1(9Z)/20:4(8Z,11Z,14Z,17Z)/20:3(8Z,11Z,14Z)) (SMP33201); De Novo Triacylglycerol Biosynthesis TG(18:1(9Z)/20:4(8Z,11Z,14Z,17Z)/20:4(5Z,8Z,11Z,14Z)) (SMP22505); De Novo Triacylglycerol Biosynthesis TG(18:1(9Z)/20:4(8Z,11Z,14Z,17Z)/20:4(8Z,11Z,14Z,17Z)) (SMP22511); De Novo Triacylglycerol Biosynthesis TG(18:1(9Z)/20:4(8Z,11Z,14Z,17Z)/20:5(5Z,8Z,11Z,14Z,17Z)) (SMP22512); De Novo Triacylglycerol Biosynthesis TG(18:1(9Z)/20:4(8Z,11Z,14Z,17Z)/22:1(13Z)) (SMP22501); De Novo Triacylglycerol Biosynthesis TG(18:1(9Z)/20:4(8Z,11Z,14Z,17Z)/22:2(13Z,16Z)) (SMP22506); De Novo Triacylglycerol Biosynthesis TG(18:1(9Z)/20:4(8Z,11Z,14Z,17Z)/22:4(7Z,10Z,13Z,16Z)) (SMP22507); De Novo Triacylglycerol Biosynthesis TG(18:1(9Z)/20:4(8Z,11Z,14Z,17Z)/22:5(4Z,7Z,10Z,13Z,16Z)) (SMP22508); De Novo Triacylglycerol Biosynthesis TG(18:1(9Z)/20:4(8Z,11Z,14Z,17Z)/22:5(7Z,10Z,13Z,16Z,19Z)) (SMP22513); De Novo Triacylglycerol Biosynthesis TG(18:1(9Z)/20:4(8Z,11Z,14Z,17Z)/22:6(4Z,7Z,10Z,13Z,16Z,19Z)) (SMP22514); De Novo Triacylglycerol Biosynthesis TG(18:1(9Z)/20:4(8Z,11Z,14Z,17Z)/24:1(15Z)) (SMP22502); De Novo Triacylglycerol Biosynthesis TG(18:1(9Z)/20:5(5Z,8Z,11Z,14Z,17Z)/18:1(9Z)) (SMP22515); De Novo Triacylglycerol Biosynthesis TG(18:1(9Z)/20:5(5Z,8Z,11Z,14Z,17Z)/18:2(9Z,12Z)) (SMP22520); De Novo Triacylglycerol Biosynthesis TG(18:1(9Z)/20:5(5Z,8Z,11Z,14Z,17Z)/18:3(6Z,9Z,12Z)) (SMP22521); De Novo Triacylglycerol Biosynthesis TG(18:1(9Z)/20:5(5Z,8Z,11Z,14Z,17Z)/18:3(9Z,12Z,15Z)) (SMP22526); De Novo Triacylglycerol Biosynthesis TG(18:1(9Z)/20:5(5Z,8Z,11Z,14Z,17Z)/18:4(6Z,9Z,12Z,15Z)) (SMP22527); De Novo Triacylglycerol Biosynthesis TG(18:1(9Z)/20:5(5Z,8Z,11Z,14Z,17Z)/20:1(11Z)) (SMP22516); De Novo Triacylglycerol Biosynthesis TG(18:1(9Z)/20:5(5Z,8Z,11Z,14Z,17Z)/20:2(11Z,14Z)) (SMP33202); De Novo Triacylglycerol Biosynthesis TG(18:1(9Z)/20:5(5Z,8Z,11Z,14Z,17Z)/20:3(5Z,8Z,11Z)) (SMP22517); De Novo Triacylglycerol Biosynthesis TG(18:1(9Z)/20:5(5Z,8Z,11Z,14Z,17Z)/20:3(8Z,11Z,14Z)) (SMP33203); De Novo Triacylglycerol Biosynthesis TG(18:1(9Z)/20:5(5Z,8Z,11Z,14Z,17Z)/20:4(5Z,8Z,11Z,14Z)) (SMP22522); De Novo Triacylglycerol Biosynthesis TG(18:1(9Z)/20:5(5Z,8Z,11Z,14Z,17Z)/20:4(8Z,11Z,14Z,17Z)) (SMP22528); De Novo Triacylglycerol Biosynthesis TG(18:1(9Z)/20:5(5Z,8Z,11Z,14Z,17Z)/20:5(5Z,8Z,11Z,14Z,17Z)) (SMP22529); De Novo Triacylglycerol Biosynthesis TG(18:1(9Z)/20:5(5Z,8Z,11Z,14Z,17Z)/22:1(13Z)) (SMP22518); De Novo Triacylglycerol Biosynthesis TG(18:1(9Z)/20:5(5Z,8Z,11Z,14Z,17Z)/22:2(13Z,16Z)) (SMP22523); De Novo Triacylglycerol Biosynthesis TG(18:1(9Z)/20:5(5Z,8Z,11Z,14Z,17Z)/22:4(7Z,10Z,13Z,16Z)) (SMP22524); De Novo Triacylglycerol Biosynthesis TG(18:1(9Z)/20:5(5Z,8Z,11Z,14Z,17Z)/22:5(4Z,7Z,10Z,13Z,16Z)) (SMP22525); De Novo Triacylglycerol Biosynthesis TG(18:1(9Z)/20:5(5Z,8Z,11Z,14Z,17Z)/22:5(7Z,10Z,13Z,16Z,19Z)) (SMP22530); De Novo Triacylglycerol Biosynthesis TG(18:1(9Z)/20:5(5Z,8Z,11Z,14Z,17Z)/22:6(4Z,7Z,10Z,13Z,16Z,19Z)) (SMP22531); De Novo Triacylglycerol Biosynthesis TG(18:1(9Z)/20:5(5Z,8Z,11Z,14Z,17Z)/24:1(15Z)) (SMP22519); De Novo Triacylglycerol Biosynthesis TG(18:1(9Z)/22:0/18:1(9Z)) (SMP22212); De Novo Triacylglycerol Biosynthesis TG(18:1(9Z)/22:0/18:2(9Z,12Z)) (SMP22217); De Novo Triacylglycerol Biosynthesis TG(18:1(9Z)/22:0/18:3(6Z,9Z,12Z)) (SMP22218)